Microbial metabolism in diverse environments - Delftia acidovorans (part 2 of 3)
KEGG pathway dac01120
Organism: Delftia acidovorans (Prokaryotes > Bacteria > Betaproteobacteria > Delftia)
Derived from the reference map by orthology, which does not show that the pathway is active here.

[Further reactions]
L-Lysine <=> D-Lysine (R00460, EC 5.1.1.10). Catalysed by amino-acid racemase: Daci_4503.
Delta1-Piperideine-2-carboxylate <=> L-Pipecolate. L-Pipecolate + NADP+ <=> Delta1-Piperideine-2-carboxylate + NADPH + H+ (R02203, EC 1.5.1.1). Catalysed by 1-piperideine-2-carboxylate/1-pyrroline-2-carboxylate reductase [NAD(P)H]: Daci_2152.
2-Oxoadipate <=> (R)-2-Hydroxyglutarate. 2-Oxoadipate + Oxygen <=> (R)-2-Hydroxyglutarate + CO2 (R13011, EC 1.13.11.93). Catalysed by 2-oxoadipate dioxygenase/decarboxylase: Daci_5663.
(R)-2-Hydroxyglutarate <=> 2-Oxoglutarate (R13036, EC 1.1.-.-). Catalysed by (R)-2-hydroxyglutarate dehydrogenase: Daci_4607.
trans-Cinnamate <=> cis-3-(3-Carboxyethenyl)-3,5-cyclohexadiene-1,2-diol. trans-Cinnamate + Oxygen + NADH + H+ <=> cis-3-(3-Carboxyethenyl)-3,5-cyclohexadiene-1,2-diol + NAD+ (R06783, EC 1.14.12.19). Catalysed by 3-phenylpropionate/trans-cinnamate dioxygenase ferredoxin reductase component: Daci_2353.
trans-3-Hydroxycinnamate <=> trans-2,3-Dihydroxycinnamate. trans-3-Hydroxycinnamate + Oxygen + NADH + H+ <=> trans-2,3-Dihydroxycinnamate + H2O + NAD+ (R06787, EC 1.14.13.127). Catalysed by 3-(3-hydroxy-phenyl)propionate hydroxylase: Daci_0579, Daci_4008.
p-Tolualdehyde <=> Toluate. p-Tolualdehyde + NADP+ + H2O <=> Toluate + NADPH + H+ (R05289, EC 1.2.1.28). Catalysed by benzaldehyde dehydrogenase (NAD): Daci_5094.
2-Methylbenzaldehyde <=> o-Toluate. 2-Methylbenzaldehyde + NADP+ + H2O <=> o-Toluate + NADPH + H+ (R05663, EC 1.2.1.28). Catalysed by benzaldehyde dehydrogenase (NAD): Daci_5094.
3-Methylbenzaldehyde <=> m-Methylbenzoate. 3-Methylbenzaldehyde + NADP+ + H2O <=> m-Methylbenzoate + NADPH + H+ (R05664, EC 1.2.1.28). Catalysed by benzaldehyde dehydrogenase (NAD): Daci_5094.
Acetate <=> Acetyl-CoA. ATP + Acetate + CoA <=> AMP + Diphosphate + Acetyl-CoA (R00235, EC 6.2.1.1). Catalysed by acetyl-CoA synthetase: Daci_1761, Daci_2747.
10-Formyltetrahydrofolate <=> 5,10-Methenyltetrahydrofolate. 5,10-Methenyltetrahydrofolate + H2O <=> 10-Formyltetrahydrofolate + H+ (R01655, EC 3.5.4.9). Catalysed by methylenetetrahydrofolate dehydrogenase (NADP+) / methenyltetrahydrofolate cyclohydrolase: Daci_3983.
5,10-Methenyltetrahydrofolate <=> 5,10-Methylenetetrahydrofolate. 5,10-Methylenetetrahydrofolate + NADP+ <=> 5,10-Methenyltetrahydrofolate + NADPH (R01220, EC 1.5.1.5). Catalysed by methylenetetrahydrofolate dehydrogenase (NADP+) / methenyltetrahydrofolate cyclohydrolase: Daci_3983.
5,10-Methylenetetrahydrofolate <=> 5-Methyltetrahydrofolate. 5-Methyltetrahydrofolate + NAD+ <=> 5,10-Methylenetetrahydrofolate + NADH + H+ (R07168, EC 1.5.1.54). Catalysed by methylenetetrahydrofolate reductase (NADH): Daci_2669, Daci_5917.
(2R)-3-Sulfolactate <=> 3-Sulfopyruvate. (2R)-3-Sulfolactate + NAD+ <=> 3-Sulfopyruvate + NADH + H+ (R07136, EC 1.1.1.37). Catalysed by malate dehydrogenase: Daci_2429.
L-Aspartate <=> 4-Phospho-L-aspartate. ATP + L-Aspartate <=> ADP + 4-Phospho-L-aspartate (R00480, EC 2.7.2.4). Catalysed by aspartate kinase: Daci_2511.
4-Phospho-L-aspartate <=> L-Aspartate 4-semialdehyde. L-Aspartate 4-semialdehyde + Orthophosphate + NADP+ <=> 4-Phospho-L-aspartate + NADPH + H+ (R02291, EC 1.2.1.11). Catalysed by aspartate-semialdehyde dehydrogenase: Daci_5239.
3-Oxopropanoate <=> Acetyl-CoA. 3-Oxopropanoate + CoA + NAD+ <=> Acetyl-CoA + CO2 + NADH + H+ (R00705, EC 1.2.1.18, 1.2.1.27). Catalysed by malonate-semialdehyde dehydrogenase (acetylating) / methylmalonate-semialdehyde dehydrogenase: Daci_0980, Daci_3695.
3-Oxopropanoate <=> Acetyl-CoA. 3-Oxopropanoate + CoA + NADP+ <=> Acetyl-CoA + CO2 + NADPH + H+ (R00706, EC 1.2.1.18). Catalysed by malonate-semialdehyde dehydrogenase (acetylating) / methylmalonate-semialdehyde dehydrogenase: Daci_0980, Daci_3695.
D-Fructose 6-phosphate <=> D-Fructose 1,6-bisphosphate. ATP + D-Fructose 6-phosphate <=> ADP + D-Fructose 1,6-bisphosphate (R00756, EC 2.7.1.11). Catalysed by ATP-dependent phosphofructokinase / diphosphate-dependent phosphofructokinase: Daci_5255.
(S)-Malate <=> Pyruvate + CO2. (S)-Malate + NADP+ <=> Pyruvate + CO2 + NADPH + H+ (R00216, EC 1.1.1.40). Catalysed by malate dehydrogenase (oxaloacetate-decarboxylating)(NADP+): Daci_2106, Daci_6030.
Benzaldehyde <=> Benzoate. Benzaldehyde + NAD+ + H2O <=> Benzoate + NADH + H+ (R01419, EC 1.2.1.28). Catalysed by benzaldehyde dehydrogenase (NAD): Daci_5094.
Nitrite <=> Ammonia. Ammonia + 3 NADP+ + 2 H2O <=> Nitrite + 3 NADPH + 3 H+ (R00789, EC 1.7.1.4). Catalysed by nitrite reductase [NAD(P)H] large subunit: Daci_2371.
Thiosulfate <=> Tetrathionate. 2 Thiosulfate + 2 Ferricytochrome c <=> Tetrathionate + 2 Ferrocytochrome c (R00029, EC 1.8.2.2). Catalysed by thiosulfate dehydrogenase: Daci_2499, Daci_4236.
Acetaldehyde <=> Acetate. Acetaldehyde + NAD+ + H2O <=> Acetate + NADH + H+ (R00710, EC 1.2.1.3). Catalysed by aldehyde dehydrogenase (NAD+): Daci_0333, Daci_4882.
Acetate <=> Acetyl-CoA. ATP + Acetate + CoA <=> ADP + Acetyl-CoA + Orthophosphate (R00229, EC 6.2.1.13). Catalysed by acetate---CoA ligase (ADP-forming): Daci_1097, Daci_1377, Daci_1759, Daci_1885, Daci_2759.
Acetaldehyde <=> Acetate. Acetaldehyde + NADP+ + H2O <=> Acetate + NADPH + H+ (R00711, EC 1.2.1.-). Catalysed by aldehyde dehydrogenase: Daci_5650.
Glycolaldehyde <=> Glycolate. Glycolaldehyde + NAD+ + H2O <=> Glycolate + NADH + H+ (R01333, EC 1.2.1.21). Catalysed by lactaldehyde dehydrogenase / glycolaldehyde dehydrogenase: Daci_0293.
Glycolate <=> Glyoxylate. Glycolate + NADP+ <=> Glyoxylate + NADPH + H+ (R00465, EC 1.1.1.79). Catalysed by glyoxylate/hydroxypyruvate/2-ketogluconate reductase: Daci_4738; glyoxylate/hydroxypyruvate reductase: Daci_1407, Daci_5635, Daci_5969.
Glycolate <=> Glyoxylate. Glycolate + Oxygen <=> Glyoxylate + Hydrogen peroxide (R00475, EC 1.1.3.15). Catalysed by glycolate dehydrogenase FAD-linked subunit: Daci_1083; glycolate dehydrogenase FAD-binding subunit: Daci_0304; glycolate dehydrogenase iron-sulfur subunit: Daci_0306.
Glycolate <=> Glyoxylate. Glycolate + Acceptor <=> Glyoxylate + Reduced acceptor (R00476, EC 1.1.99.14). Catalysed by glycolate dehydrogenase FAD-linked subunit: Daci_1083; glycolate dehydrogenase FAD-binding subunit: Daci_0304; glycolate dehydrogenase iron-sulfur subunit: Daci_0306.
Succinate <=> Succinyl-CoA. Succinyl-CoA + Acetate <=> Acetyl-CoA + Succinate (R10343, EC 2.8.3.18). Catalysed by succinyl-CoA:acetate CoA-transferase: Daci_0085.
Fumarate + Acetoacetate <=> 4-Fumarylacetoacetate. Acetoacetate + Fumarate <=> 4-Fumarylacetoacetate + H2O (R01364, EC 3.7.1.2). Catalysed by fumarylacetoacetase: Daci_2036; fumarylacetoacetate (FAA) hydrolase: Daci_1126.
(S)-Malate <=> Glyoxylate. (S)-Malate + CoA <=> Acetyl-CoA + H2O + Glyoxylate (R00472, EC 2.3.3.9). Catalysed by malate synthase: Daci_0665.
Pyruvate <=> Phosphoenolpyruvate. ATP + Pyruvate <=> ADP + Phosphoenolpyruvate (R00200, EC 2.7.1.40). Catalysed by pyruvate kinase: Daci_0930.
Phosphonoacetaldehyde <=> Acetaldehyde. Phosphonoacetaldehyde + H2O <=> Acetaldehyde + Orthophosphate (R00747, EC 3.11.1.1). Catalysed by phosphonoacetaldehyde hydrolase: Daci_2412.
Pyruvate <=> Acetyl-CoA. Pyruvate + CoA + NAD+ <=> Acetyl-CoA + CO2 + NADH + H+ (R00209, EC 1.2.1.104). Catalysed by pyruvate dehydrogenase E1 component: Daci_2498, Daci_3980; dihydrolipoyl dehydrogenase: Daci_3495, Daci_3978, Daci_4018; pyruvate dehydrogenase E2 component (dihydrolipoyllysine-residue acetyltransferase): Daci_3979.
Pyruvate + Succinate semialdehyde <=> 2,4-Dihydroxyhept-2-enedioate. Succinate semialdehyde + Pyruvate <=> 2,4-Dihydroxyhept-2-enedioate (R01647, EC 4.1.2.52). Catalysed by 4-hydroxy-2-oxoheptanedioate aldolase: Daci_0099, Daci_0292, Daci_2345, Daci_3911.
Succinate semialdehyde <=> Succinate. Succinate semialdehyde + NAD+ + H2O <=> Succinate + NADH + H+ (R00713, EC 1.2.1.16). Catalysed by succinate-semialdehyde dehydrogenase / glutarate-semialdehyde dehydrogenase: Daci_0100, Daci_2346, Daci_5050, Daci_5717.
Succinate semialdehyde <=> Succinate. Succinate semialdehyde + NADP+ + H2O <=> Succinate + NADPH + H+ (R00714, EC 1.2.1.16, 1.2.1.79). Catalysed by succinate-semialdehyde dehydrogenase / glutarate-semialdehyde dehydrogenase: Daci_0100, Daci_2346, Daci_5050, Daci_5717.
(S)-3-Hydroxybutanoyl-CoA <=> Acetoacetyl-CoA. (S)-3-Hydroxybutanoyl-CoA + NADP+ <=> Acetoacetyl-CoA + NADPH + H+ (R01976, EC 1.1.1.157). Catalysed by 3-hydroxybutyryl-CoA dehydrogenase: Daci_1198, Daci_3288, Daci_5966.
4-Methylcatechol <=> 3-Methyl-cis,cis-hexadienedioate. 4-Methylcatechol + Oxygen <=> 3-Methyl-cis,cis-hexadienedioate (R05299, EC 1.13.11.1). Catalysed by catechol 1,2-dioxygenase: Daci_1867.
3-Methyl-cis,cis-hexadienedioate <=> 3-Methylmuconolactone (R09229, EC 5.5.1.1). Catalysed by muconate cycloisomerase: Daci_1870.
Oxaloacetate <=> Phosphoenolpyruvate. GTP + Oxaloacetate <=> GDP + Phosphoenolpyruvate + CO2 (R00431, EC 4.1.1.32). Catalysed by phosphoenolpyruvate carboxykinase (GTP): Daci_0114.
Oxaloacetate <=> Phosphoenolpyruvate. ITP + Oxaloacetate <=> IDP + Phosphoenolpyruvate + CO2 (R00726, EC 4.1.1.32). Catalysed by phosphoenolpyruvate carboxykinase (GTP): Daci_0114.
Adipyl-CoA <=> 5-Carboxy-2-pentenoyl-CoA. Adipyl-CoA + FAD <=> 5-Carboxy-2-pentenoyl-CoA + FADH2 (R06943, EC 1.3.99.-). Catalysed by acyl-CoA dehydrogenase: Daci_0176, Daci_1165.
L-Glutamate <=> L-Glutamine. 2 L-Glutamate + NADP+ <=> L-Glutamine + 2-Oxoglutarate + NADPH + H+ (R00114, EC 1.4.1.13). Catalysed by glutamate synthase (NADPH) large chain: Daci_5558; glutamate synthase (NADPH) small chain: Daci_5557.
L-Glutamate <=> 2-Oxoglutarate. L-Glutamate + NAD+ + H2O <=> 2-Oxoglutarate + Ammonia + NADH + H+ (R00243, EC 1.4.1.3). Catalysed by glutamate dehydrogenase (NAD(P)+): Daci_0211.
2-Oxoglutarate <=> Succinyl-CoA. 2-Oxoglutarate + CoA + NAD+ <=> Succinyl-CoA + CO2 + NADH + H+ (R08549, EC 1.2.1.105). Catalysed by 2-oxoglutarate dehydrogenase E1 component: Daci_3493; dihydrolipoyl dehydrogenase: Daci_3495, Daci_3978, Daci_4018; 2-oxoglutarate dehydrogenase E2 component (dihydrolipoamide succinyltransferase): Daci_3494.
4-Aminobutanoate <=> Succinate semialdehyde. 4-Aminobutanoate + 2-Oxoglutarate <=> Succinate semialdehyde + L-Glutamate (R01648, EC 2.6.1.19). Catalysed by 4-aminobutyrate aminotransferase: Daci_5049; 4-aminobutyrate aminotransferase / (S)-3-amino-2-methylpropionate transaminase / 5-aminovalerate transaminase: Daci_0137.
L-Glutamate <=> L-Glutamyl-tRNA(Glu). tRNA(Glu) + L-Glutamate + ATP <=> L-Glutamyl-tRNA(Glu) + Diphosphate + AMP (R05578, EC 6.1.1.17). Catalysed by glutamyl-tRNA synthetase: Daci_4767.
L-Glutamyl-tRNA(Glu) <=> (S)-4-Amino-5-oxopentanoate. L-Glutamyl-tRNA(Glu) + NADPH + H+ <=> (S)-4-Amino-5-oxopentanoate + tRNA(Glu) + NADP+ (R04109, EC 1.2.1.70). Catalysed by glutamyl-tRNA reductase: Daci_5475.
(S)-4-Amino-5-oxopentanoate <=> 5-Aminolevulinate. 5-Aminolevulinate <=> (S)-4-Amino-5-oxopentanoate (R02272, EC 5.4.3.8). Catalysed by glutamate-1-semialdehyde 2,1-aminomutase: Daci_1569.
5-Aminolevulinate <=> Porphobilinogen. 2 5-Aminolevulinate <=> Porphobilinogen + 2 H2O (R00036, EC 4.2.1.24). Catalysed by porphobilinogen synthase: Daci_0380.
Porphobilinogen <=> Hydroxymethylbilane. 4 Porphobilinogen + H2O <=> Hydroxymethylbilane + 4 Ammonia (R00084, EC 2.5.1.61). Catalysed by hydroxymethylbilane synthase: Daci_2232.
Hydroxymethylbilane <=> Uroporphyrinogen III. Hydroxymethylbilane <=> Uroporphyrinogen III + H2O (R03165, EC 4.2.1.75). Catalysed by uroporphyrinogen-III synthase: Daci_2231.
Uroporphyrinogen III <=> Precorrin 2. 2 S-Adenosyl-L-methionine + Uroporphyrinogen III <=> 2 S-Adenosyl-L-homocysteine + Precorrin 2 (R03194, EC 2.1.1.107). Catalysed by uroporphyrin-III C-methyltransferase: Daci_2368; uroporphyrin-III C-methyltransferase: Daci_2230.
Isocitrate <=> Glyoxylate. Isocitrate <=> Succinate + Glyoxylate (R00479, EC 4.1.3.1). Catalysed by isocitrate/methylisocitrate lyase: Daci_4617.
3-Phospho-D-glycerate <=> 3-Phosphonooxypyruvate. 3-Phospho-D-glycerate + NAD+ <=> 3-Phosphonooxypyruvate + NADH + H+ (R01513, EC 1.1.1.95). Catalysed by D-3-phosphoglycerate dehydrogenase / 2-oxoglutarate reductase: Daci_0347, Daci_1381, Daci_3541, Daci_4276, Daci_5796.
D-Fructose 6-phosphate <=> D-Fructose 1,6-bisphosphate. Diphosphate + D-Fructose 6-phosphate <=> Orthophosphate + D-Fructose 1,6-bisphosphate (R00764, EC 2.7.1.90). Catalysed by ATP-dependent phosphofructokinase / diphosphate-dependent phosphofructokinase: Daci_5255.
D-Ribose 5-phosphate <=> 5-Phospho-alpha-D-ribose 1-diphosphate. ATP + D-Ribose 5-phosphate <=> AMP + 5-Phospho-alpha-D-ribose 1-diphosphate (R01049, EC 2.7.6.1). Catalysed by ribose-phosphate pyrophosphokinase: Daci_5433.
N6-Hydroxy-L-lysine <=> N6-Acetyl-N6-hydroxy-L-lysine. Acetyl-CoA + N6-Hydroxy-L-lysine <=> CoA + N6-Acetyl-N6-hydroxy-L-lysine (R03168, EC 2.3.1.102). Catalysed by acetyl CoA:N6-hydroxylysine acetyl transferase: Daci_4748.
Delta1-Piperideine-2-carboxylate <=> L-Pipecolate. L-Pipecolate + NAD+ <=> Delta1-Piperideine-2-carboxylate + NADH + H+ (R02201, EC 1.5.1.1). Catalysed by 1-piperideine-2-carboxylate/1-pyrroline-2-carboxylate reductase [NAD(P)H]: Daci_2152.
L-Serine <=> O-Acetyl-L-serine. L-Serine + Acetyl-CoA <=> O-Acetyl-L-serine + CoA (R00586, EC 2.3.1.30). Catalysed by serine O-acetyltransferase: Daci_2311, Daci_5789.
Hydrogen sulfide + O-Acetyl-L-serine <=> Acetate + L-Cysteine. O-Acetyl-L-serine + Hydrogen sulfide <=> L-Cysteine + Acetate (R00897, EC 2.5.1.47). Catalysed by cysteine synthase: Daci_1442, Daci_5156.
L-Serine <=> 5,10-Methylenetetrahydromethanopterin. L-Serine + 5,6,7,8-Tetrahydromethanopterin <=> 5,10-Methylenetetrahydromethanopterin + Glycine + H2O (R09099, EC 2.1.2.1). Catalysed by glycine hydroxymethyltransferase: Daci_3707, Daci_3712, Daci_4955.
2-Phospho-D-glycerate <=> 3-Phospho-D-glycerate (R01518, EC 5.4.2.11). Catalysed by 2,3-bisphosphoglycerate-dependent phosphoglycerate mutase: Daci_1813; 2,3-bisphosphoglycerate-dependent phosphoglycerate mutase: Daci_1238.
alpha-D-Glucose 6-phosphate <=> beta-D-Fructose 6-phosphate (R02740, EC 5.3.1.9). Catalysed by glucose-6-phosphate isomerase: Daci_5598, Daci_5674.
4-Maleylacetoacetate <=> 4-Fumarylacetoacetate (R03181, EC 5.2.1.2). Catalysed by maleylacetoacetate isomerase: Daci_3597.
Benzene-1,2,4-triol <=> 2-Maleylacetate. Benzene-1,2,4-triol + Oxygen <=> 2-Maleylacetate (R03891, EC 1.13.11.37). Catalysed by hydroxyquinol 1,2-dioxygenase: Daci_3128.
Benzene-1,2,4-triol <=> 3-Hydroxy-cis,cis-muconate. Benzene-1,2,4-triol + Oxygen <=> 3-Hydroxy-cis,cis-muconate (R04061, EC 1.13.11.37). Catalysed by hydroxyquinol 1,2-dioxygenase: Daci_3128.
2,5-Dihydroxybenzoate <=> Maleylpyruvate. 2,5-Dihydroxybenzoate + Oxygen <=> Maleylpyruvate (R02656, EC 1.13.11.4). Catalysed by gentisate 1,2-dioxygenase: Daci_3702.
Maleylpyruvate <=> 3-Fumarylpyruvate (R03868, EC 5.2.1.4). Catalysed by maleylpyruvate isomerase: Daci_3700.
3-Fumarylpyruvate <=> Fumarate + Pyruvate. 3-Fumarylpyruvate + H2O <=> Fumarate + Pyruvate (R01085, EC 3.7.1.20). Catalysed by fumarylpyruvate hydrolase: Daci_3596, Daci_3701.
3,4-Dihydroxybenzoate <=> 4-Carboxy-2-hydroxymuconate semialdehyde. 3,4-Dihydroxybenzoate + Oxygen <=> 4-Carboxy-2-hydroxymuconate semialdehyde (R01632, EC 1.13.11.8). Catalysed by protocatechuate 4,5-dioxygenase, alpha chain: Daci_0915, Daci_3814, Daci_4446; protocatechuate 4,5-dioxygenase, beta chain: Daci_0914, Daci_3813, Daci_4445.
Formate <=> CO2. Formate + NAD+ <=> H+ + CO2 + NADH (R00519, EC 1.17.1.9). Catalysed by formate dehydrogenase major subunit: Daci_1861, Daci_3490, Daci_3491; formate dehydrogenase iron-sulfur subunit: Daci_1860, Daci_3489; formate dehydrogenase subunit delta: Daci_1862; formate dehydrogenase subunit gamma: Daci_3488.
4-Hydroxybenzoate <=> 3,4-Dihydroxybenzoate. 4-Hydroxybenzoate + Oxygen + NADPH + H+ <=> 3,4-Dihydroxybenzoate + NADP+ + H2O (R01298, EC 1.14.13.2). Catalysed by p-hydroxybenzoate 3-monooxygenase: Daci_4358.
Benzoyl-CoA <=> 2,3-Epoxy-2,3-dihydrobenzoyl-CoA. Benzoyl-CoA + NADPH + H+ + Oxygen <=> 2,3-Epoxy-2,3-dihydrobenzoyl-CoA + NADP+ + H2O (R09555, EC 1.14.13.208). Catalysed by benzoyl-CoA 2,3-epoxidase subunit A: Daci_0072; benzoyl-CoA 2,3-epoxidase subunit B: Daci_0073.
4-Hydroxybenzoate <=> 4-Hydroxybenzoyl-CoA. 4-Hydroxybenzoyl-CoA + H2O <=> 4-Hydroxybenzoate + CoA (R01301, EC 3.1.2.23). Catalysed by 4-hydroxybenzoyl-CoA thioesterase: Daci_4467.
Benzoate <=> Benzoyl-CoA. ATP + Benzoate + CoA <=> AMP + Diphosphate + Benzoyl-CoA (R01422, EC 6.2.1.25). Catalysed by benzoate-CoA ligase: Daci_0076.
3-Hydroxybenzoate <=> 2,5-Dihydroxybenzoate. 3-Hydroxybenzoate + Oxygen + NADH + H+ <=> 2,5-Dihydroxybenzoate + NAD+ + H2O (R02589, EC 1.14.13.24). Catalysed by 3-hydroxybenzoate 6-monooxygenase: Daci_3703.
S-(Hydroxymethyl)glutathione <=> S-Formylglutathione. S-(Hydroxymethyl)glutathione + NAD+ <=> S-Formylglutathione + NADH + H+ (R06983, EC 1.1.1.284). Catalysed by S-(hydroxymethyl)glutathione dehydrogenase / alcohol dehydrogenase: Daci_2414.
S-Formylglutathione <=> Formate. S-Formylglutathione + H2O <=> Formate + Glutathione (R00527, EC 3.1.2.12). Catalysed by S-formylglutathione hydrolase: Daci_2413.
3-Hydroxybenzaldehyde <=> 3-Hydroxybenzoate. 3-Hydroxybenzaldehyde + NAD+ + H2O <=> 3-Hydroxybenzoate + NADH + H+ (R07667, EC 1.2.1.28). Catalysed by benzaldehyde dehydrogenase (NAD): Daci_5094.
4-Hydroxybenzaldehyde <=> 4-Hydroxybenzoate. 4-Hydroxybenzaldehyde + NAD+ + H2O <=> 4-Hydroxybenzoate + NADH + H+ (R01293, EC 1.2.1.28). Catalysed by benzaldehyde dehydrogenase (NAD): Daci_5094.
D-Gluconic acid <=> 6-Phospho-D-gluconate. ATP + D-Gluconic acid <=> ADP + 6-Phospho-D-gluconate (R01737, EC 2.7.1.12). Catalysed by gluconokinase: Daci_3761.
D-Gluconic acid <=> 2-Keto-D-gluconic acid. D-Gluconic acid + NADP+ <=> 2-Keto-D-gluconic acid + NADPH + H+ (R01739, EC 1.1.1.215). Catalysed by glyoxylate/hydroxypyruvate/2-ketogluconate reductase: Daci_4738.
L-Aspartate 4-semialdehyde <=> (2S,4S)-4-Hydroxy-2,3,4,5-tetrahydrodipicolinate. L-Aspartate 4-semialdehyde + Pyruvate <=> (2S,4S)-4-Hydroxy-2,3,4,5-tetrahydrodipicolinate + H2O (R10147, EC 4.3.3.7). Catalysed by 4-hydroxy-tetrahydrodipicolinate synthase: Daci_1603, Daci_3342, Daci_5089, Daci_5213.
2-Hydroxy-5-carboxymethylmuconate semialdehyde <=> 5-Carboxymethyl-2-hydroxymuconate. 2-Hydroxy-5-carboxymethylmuconate semialdehyde + NADP+ + H2O <=> 5-Carboxymethyl-2-hydroxymuconate + NADPH + H+ (R04419, EC 1.1.1.312). Catalysed by 2-hydroxy-4-carboxymuconate semialdehyde hemiacetal dehydrogenase: Daci_4444.
2-Oxohept-3-enedioate <=> 2,4-Dihydroxyhept-2-enedioate. 2-Oxohept-3-enedioate + H2O <=> 2,4-Dihydroxyhept-2-enedioate (R04132, EC 4.2.1.-). Catalysed by 2-oxo-hept-3-ene-1,7-dioate hydratase: Daci_0101, Daci_1787, Daci_3129.
Pimeloyl-CoA <=> 6-Carboxyhex-2-enoyl-CoA. Pimeloyl-CoA + NAD+ <=> 6-Carboxyhex-2-enoyl-CoA + NADH + H+ (R05311, EC 1.3.1.62). Catalysed by pimeloyl-CoA dehydrogenase large subunit: Daci_1395; pimeloyl-CoA dehydrogenase small subunit: Daci_1396.
3-Hydroxypimeloyl-CoA <=> 3-Oxopimeloyl-CoA. 3-Hydroxypimeloyl-CoA + NAD+ <=> 3-Oxopimeloyl-CoA + NADH + H+ (R05305, EC 1.1.1.35). Catalysed by 3-hydroxyacyl-CoA dehydrogenase: Daci_1339, Daci_1393, Daci_3313.
3-Oxopimeloyl-CoA <=> Glutaryl-CoA. 3-Oxopimeloyl-CoA + CoA <=> Glutaryl-CoA + Acetyl-CoA (R05586, EC 2.3.1.16). Catalysed by acetyl-CoA acyltransferase: Daci_1394, Daci_3314, Daci_4817, Daci_0695, Daci_1340.
Xanthine <=> Urate. Xanthine + NAD+ + H2O <=> Urate + NADH + H+ (R02103, EC 1.17.1.4). Catalysed by xanthine dehydrogenase YagR molybdenum-binding subunit: Daci_3816; xanthine dehydrogenase YagS FAD-binding subunit: Daci_3817; xanthine dehydrogenase small subunit: Daci_5910; xanthine dehydrogenase large subunit: Daci_5909; xanthine dehydrogenase YagT iron-sulfur-binding subunit: Daci_3818.
5-Hydroxyisourate <=> 5-Hydroxy-2-oxo-4-ureido-2,5-dihydro-1H-imidazole-5-carboxylate. 5-Hydroxyisourate + H2O <=> 5-Hydroxy-2-oxo-4-ureido-2,5-dihydro-1H-imidazole-5-carboxylate (R06601, EC 3.5.2.17). Catalysed by 5-hydroxyisourate hydrolase: Daci_2121.
(S)-Allantoin <=> Allantoate. (S)-Allantoin + H2O <=> Allantoate (R02425, EC 3.5.2.5). Catalysed by allantoinase: Daci_2110.
Urea <=> HCO3- + Ammonia. Urea + 2 H2O <=> HCO3- + 2 Ammonia (R13420, EC 3.5.1.5). Catalysed by urease subunit alpha: Daci_1182; urease subunit beta: Daci_1183; urease subunit gamma: Daci_1185.
Ammonia <=> L-Glutamine. ATP + L-Glutamate + Ammonia <=> ADP + Orthophosphate + L-Glutamine (R00253, EC 6.3.1.2). Catalysed by glutamine synthetase: Daci_5002.
Urate <=> 5-Hydroxyisourate. Urate + NADH + H+ + Oxygen <=> 5-Hydroxyisourate + NAD+ + H2O (R09514, EC 1.14.13.113). Catalysed by FAD-dependent urate hydroxylase: Daci_0532.
Acrylic acid <=> Acrylamide. Acrylic acid + Ammonia <=> Acrylamide + H2O (R05551, EC 3.5.1.4). Catalysed by amidase: Daci_2827, Daci_3641, Daci_5308.
Sulfite <=> Sulfate. Sulfite + Oxygen + H2O <=> Sulfate + Hydrogen peroxide (R00533, EC 1.8.3.1). Catalysed by sulfite oxidase: Daci_0055.
O-Succinyl-L-homoserine + Hydrogen sulfide <=> L-Homocysteine + Succinate (R01288, EC 2.5.1.-). Catalysed by O-succinylhomoserine sulfhydrylase: Daci_4768.
Hydrogen sulfide <=> Polysulfide. n Hydrogen sulfide + n Quinone <=> Polysulfide + n Hydroquinone (R10152, EC 1.8.5.4). Catalysed by sulfide:quinone oxidoreductase: Daci_2338.
3-Oxoadipate <=> 3-Oxoadipyl-CoA. Succinyl-CoA + 3-Oxoadipate <=> Succinate + 3-Oxoadipyl-CoA (R02990, EC 2.8.3.6). Catalysed by 3-oxoadipate CoA-transferase, alpha subunit: Daci_5561; 3-oxoadipate CoA-transferase, beta subunit: Daci_5562.
Anthranilate <=> Anthraniloyl-CoA. ATP + Anthranilate + CoA <=> AMP + Diphosphate + Anthraniloyl-CoA (R00982, EC 6.2.1.32). Catalysed by 2-aminobenzoate-CoA ligase: Daci_4468.
Anthraniloyl-CoA <=> 2-Amino-5-oxocyclohex-1-enecarbonyl-CoA. Anthraniloyl-CoA + Oxygen + 2 NADH + 2 H+ <=> 2-Amino-5-oxocyclohex-1-enecarbonyl-CoA + H2O + 2 NAD+ (R03998, EC 1.14.13.40). Catalysed by anthraniloyl-CoA monooxygenase: Daci_4472.
Anthraniloyl-CoA <=> 2-Amino-5-oxocyclohex-1-enecarbonyl-CoA. Anthraniloyl-CoA + Oxygen + 2 NADPH + 2 H+ <=> 2-Amino-5-oxocyclohex-1-enecarbonyl-CoA + H2O + 2 NADP+ (R03999, EC 1.14.13.40). Catalysed by anthraniloyl-CoA monooxygenase: Daci_4472.
Thiosulfate <=> Sulfite. Thiosulfate + Cyanide ion <=> Sulfite + Thiocyanate (R01931, EC 2.8.1.1). Catalysed by thiosulfate/3-mercaptopyruvate sulfurtransferase: Daci_2237, Daci_2561, Daci_5151.
Thiosulfate <=> Tetrathionate. Tetrathionate + 2 e- <=> 2 Thiosulfate (R10150). Catalysed by tetrathionate reductase subunit A: Daci_4246; tetrathionate reductase subunit B: Daci_4244; tetrathionate reductase subunit C: Daci_4245.
Parapyruvate <=> Pyruvate. Parapyruvate <=> 2 Pyruvate (R00008, EC 4.1.3.17). Catalysed by 4-hydroxy-4-methyl-2-oxoglutarate aldolase: Daci_4277, Daci_4448.
D-Glucose 1-phosphate <=> UDP-glucose. UTP + D-Glucose 1-phosphate <=> Diphosphate + UDP-glucose (R00289, EC 2.7.7.9). Catalysed by UTP--glucose-1-phosphate uridylyltransferase: Daci_2215.
4-Carboxy-4-hydroxy-2-oxoadipate <=> Pyruvate + Oxaloacetate. 4-Carboxy-4-hydroxy-2-oxoadipate <=> Oxaloacetate + Pyruvate (R00350, EC 4.1.3.17). Catalysed by 4-hydroxy-4-methyl-2-oxoglutarate aldolase: Daci_4277, Daci_4448.
O-Phospho-L-serine <=> L-Serine. O-Phospho-L-serine + H2O <=> L-Serine + Orthophosphate (R00582, EC 3.1.3.3). Catalysed by phosphoserine phosphatase: Daci_2846.
(R)-Lactate <=> Pyruvate. (R)-Lactate + NAD+ <=> Pyruvate + NADH + H+ (R00704, EC 1.1.1.28). Catalysed by D-lactate dehydrogenase (quinone): Daci_3347.
Ethanol <=> Acetaldehyde. Ethanol + NADP+ <=> Acetaldehyde + NADPH + H+ (R00746, EC 1.1.1.2). Catalysed by alcohol dehydrogenase (NADP+): Daci_5840.
Ethanol <=> Acetaldehyde. Ethanol + NAD+ <=> Acetaldehyde + NADH + H+ (R00754, EC 1.1.1.1). Catalysed by alcohol dehydrogenase: Daci_0183; S-(hydroxymethyl)glutathione dehydrogenase / alcohol dehydrogenase: Daci_2414; alcohol dehydrogenase, propanol-preferring: Daci_2868.
D-Fructose 1-phosphate <=> Glycerone phosphate. D-Fructose 1-phosphate <=> Glycerone phosphate + D-Glyceraldehyde (R02568, EC 4.1.2.13). Catalysed by fructose-bisphosphate aldolase, class II: Daci_0935.
